Dietary fiber binding in Homo sapiens
Subsystem of Generic genome-scale metabolic model of Homo sapiens (QuantitativeBiology/ai-hackathon-humangem), a genome-scale metabolic model of Homo sapiens. It holds 12 reactions.

1. Binding of Betaglucans with Glycocholate
   glycocholate + Beta-Glucans -> Beta Glucan-Glycocholate Complex  (extracellular)
   Evidence: PMID 19119839, 19337540, 17251929

2. Binding of Betaglucans with Taurocholate
   taurocholate + Beta-Glucans -> beta glucan-taurocholic acid complex  (extracellular)
   Evidence: PMID 19119839, 19337540, 17251929

3. Binding of Betaglucans with Taurodeoxycholate
   taurodeoxycholate + Beta-Glucans -> beta glucan-taurodeoxycholic acid complex  (extracellular)
   Evidence: PMID 19119839, 19337540, 17251929

4. Binding of Guar Gums with Deoxyxholic Acid
   3alpha,12alpha-dihydroxy-5beta-cholanate + Gums -> guar gum-deoxyxholic acid complex  (extracellular)
   Evidence: PMID 21611850, 7825524

5. Binding of Guar Gums with Glycocholate
   glycocholate + Gums -> Guar Gum-Glycocholate Complex  (extracellular)
   Evidence: PMID 21611850, 7825524

6. Binding of Guar Gums with Taurocholate
   taurocholate + Gums -> guar gum-taurocholic acid complex  (extracellular)
   Evidence: PMID 21611850, 7825524

7. Binding of Pectins with Deoxycholic Acid
   3alpha,12alpha-dihydroxy-5beta-cholanate + H+ + Pectin -> pectin-deoxycholic acid complex  (extracellular)
   Evidence: PMID 16925468, 12537466, 9808647

8. Binding of Pectins with Glycocholate
   glycocholate + H+ + Pectin -> Pectin-Glycocholate Complex  (extracellular)
   Evidence: PMID 16925468, 12537466, 9808647

9. Binding of Pectins with Taurocholate
   H+ + taurocholate + Pectin -> pectin-taurocholic acid complex  (extracellular)
   Evidence: PMID 16925468, 12537466, 9808647

10. Binding of Psyllium with Glycocholate
   glycocholate + Psyllium -> psillium-glycocholic acid complex  (extracellular)

11. Binding of Psyllium with Taurocholate
   taurocholate + Psyllium -> psyllium-taurocholic acid complex  (extracellular)

12. Binding of Psyllium with Taurodeoxycholate
   taurodeoxycholate + Psyllium -> psyllium-taurodeoxycholic acid complex  (extracellular)